Path2Models BMID000000142271: Tropane, piperidine and pyridine alkaloid biosynthesis
Organism: Bartonella vinsonii subsp. berkhoffii (strain Winnie)
2 reactions and 1 gene.
The model assigns no subsystems; reactions are grouped by the KEGG pathway of their KEGG reaction, so a group may be only a fragment of its pathway. Arrows are two-way because the pipeline did not curate directions.

- 2-oxoglutarate + L-phenylalanine <-> keto-phenylpyruvate + L-glutamate in the intracellular. L-Phenylalanine:2-oxoglutarate aminotransferase (EC 2.6.1.1, 2.6.1.24, 2.6.1.42, 2.6.1.5, 2.6.1.57, 2.6.1.58, 2.6.1.60, 2.6.1.7, 2.6.1.9), encoded by BVwin_09960.
- pyruvate + L-phenylalanine <-> keto-phenylpyruvate + L-alanine zwitterion in the intracellular. L-phenylalanine:pyruvate aminotransferase (EC 2.6.1.58), encoded by BVwin_09960.